Glyoxylate and dicarboxylate metabolism in Eggerthella sp. CAG:298 (metagenomic species pangenome msp_0584)
Subsystem of Gut microbiome atlas model msp_0584, a genome-scale metabolic model of Eggerthella sp. CAG:298 (metagenomic species pangenome msp_0584). It holds 7 reactions.
The model file names no subsystems; reactions are grouped by the subsystem or pathway that their identifiers have in BiGG, VMH, KEGG or MetaCyc, so a group may be only a fragment of its pathway.

1. hydrogen-peroxide:hydrogen-peroxide oxidoreductase, EC 1.11.1.6
   2 H2O2 -> 2 H2O + O2  (cytosol)

2. (R,R)-Tartrate hydro-lyase, EC 4.2.1.32, 4.2.1.81
   Tartrate -> H2O + Oxaloacetate  (cytosol)

3. Formate:NAD+ oxidoreductase, EC 1.2.1.2
   NAD + Formate -> NADH + CO2  (cytosol)

4. 2-Phosphoglycolate phosphohydrolase, EC 3.1.3.18
   H2O + 2-Phosphoglycolate -> Phosphate + H+ + Glycolate  (cytosol)

5. (S)-2-Hydroxy-acid:oxygen 2-oxidoreductase, EC 1.1.3.15
   O2 + Glycolate -> H2O2 + Glyoxalate  (cytosol)

6. (3R)-3-Hydroxybutanoyl-CoA hydro-lyase, EC 4.2.1.55
   (R)-3-Hydroxybutanoyl-CoA <-> H2O + Crotonyl-CoA  (cytosol)

7. L-Glutamate:ferredoxin oxidoreductase (transaminating), EC 1.4.7.1
   2-Oxoglutarate + L-Glutamine + 2 H+ + 2 Reducedferredoxin -> 2 L-Glutamate + 2 Oxidizedferredoxin  (cytosol)